AGORA 1.03 Clostridium symbiosum WAL-14673: Phenylalanine metabolism
Organism: Clostridium symbiosum WAL-14673
15 reactions and 22 genes.

reaction | equation | compartment | EC | gene rule | PMID
3-deoxy-D-arabino-heptulosonate 7-phosphate synthetase | D-Erythrose 4-phosphate + H2O + Phosphoenolpyruvate -> 2-Dehydro-3-deoxy-D-arabino-heptonate 7-phosphate + phosphate | cytosol | 2.5.1.54 | 742741.3.peg.1752 and 742741.3.peg.2076 | -
3-dehydroquinate synthase | 2-Dehydro-3-deoxy-D-arabino-heptonate 7-phosphate -> 3-Dehydroquinate + phosphate | cytosol | 4.2.3.4 | 742741.3.peg.1024 | -
3-dehydroquinate dehydratase, irreversible | 3-Dehydroquinate -> 3-Dehydroshikimate + H2O | cytosol | 4.2.1.10 | 742741.3.peg.3711 or 742741.3.peg.4186 | -
shikimate dehydrogenase | 3-Dehydroshikimate + H+ + NADPH <-> NADP+ + Shikimate | cytosol | 1.1.1.25, 1.1.1.282 | 742741.3.peg.1196 or 742741.3.peg.3730 | -
shikimate kinase | ATP + Shikimate -> ADP + H+ + Shikimate 5-phosphate | cytosol | 2.7.1.71 | 742741.3.peg.1196 or 742741.3.peg.3744 | -
3-phosphoshikimate 1-carboxyvinyltransferase | Phosphoenolpyruvate + Shikimate 5-phosphate <-> 5-O-(1-Carboxyvinyl)-3-phosphoshikimate + phosphate | cytosol | 2.5.1.19 | 742741.3.peg.2078 | -
chorismate synthase | 5-O-(1-Carboxyvinyl)-3-phosphoshikimate -> chorismate + phosphate | cytosol | 4.2.3.5 | 742741.3.peg.3358 | -
chorismate mutase | chorismate -> Prephenate | cytosol | 5.4.99.5 | 742741.3.peg.758 | -
L-arogenate:2-oxoglutarate aminotransferase | L-Arogenate + Oxaloacetate <-> L-aspartate(1-) + Prephenate | cytosol | - | 742741.3.peg.2730 | -
prephenate dehydratase | H+ + Prephenate -> CO2 + H2O + keto-phenylpyruvate | cytosol | 4.2.1.51, 4.2.1.91 | 742741.3.peg.758 | -
Phenylalanine Transaminase | 2-Oxoglutarate + L-phenylalanine <-> L-glutamate(1-) + keto-phenylpyruvate | cytosol | 2.6.1.1, 2.6.1.5, 2.6.1.57 | 742741.3.peg.1711 | -
4-hydroxy-2-oxopentanoate aldolase | 4-Hydroxy-2-oxopentanoate -> acetaldehyde + pyruvate | cytosol | 4.1.2, 4.1.2.n4, 4.1.3.39 | 742741.3.peg.1926 or 742741.3.peg.3324 or 742741.3.peg.4246 | -
Trans-Cinnamyl-CoA oxidoreductase, electron bifurcating | Trans-Cinnamyl-CoA + Oxidized ferredoxin + 2 H+ + 2 NADH <-> Reduced ferredoxin + 2 NAD+ + Phenylpropanoyl-CoA | cytosol | - | 742741.3.peg.3907 and 742741.3.peg.3908 and 742741.3.peg.3909 | -
Phenylpropanoyl-CoA:Phenyllactate CoA-transferase | Phenyllactate + Phenylpropanoyl-CoA <-> Phenyllactyl-CoA + Phenylpropanoate | cytosol | - | 742741.3.peg.3904 | -
Phenyllactyl-CoA dehydratase | Phenyllactyl-CoA -> Trans-Cinnamyl-CoA + H2O | cytosol | - | 742741.3.peg.3905 and 742741.3.peg.3906 | -